One subsystem of GFM_TBepimetabat2973_SEED_model (celawson87/reverseEcology), a genome-scale metabolic model of an organism or community that the file does not name: 6 reactions and 5 genes.
The model file names no subsystems; reactions are grouped by the subsystem or pathway that their identifiers have in BiGG, VMH, KEGG or MetaCyc, so a group may be only a fragment of its pathway.

reaction | equation | compartment | EC | gene rule | PMID
O-Phospho-4-hydroxy-L-threonine phospho-lyase (adding water) | H2O + 4-(Phosphonooxy)-threonine → 4-Hydroxy-L-threonine + H+ + Phosphate | cytosol_0 | 4.2.3.1 | kb|g.236053.CDS.531 | -
Pyridoxamine-5'-phosphate:oxygen oxidoreductase (deaminating) | H2O + Pyridoxamine phosphate + O2 → Pyridoxal phosphate + NH3 + H2O2 | cytosol_0 | 1.4.3.5 | kb|g.236053.CDS.396 | -
rxn05144 | D-Ribulose5-phosphate + Glyceraldehyde3-phosphate + L-Glutamine → 2 H+ + Pyridoxal phosphate + Phosphate + 3 H2O + L-Glutamate | cytosol_0 | - | kb|g.236053.CDS.167 or kb|g.236053.CDS.168 | -
D-erythrose 4-phosphate:NAD+ oxidoreductase | D-Erythrose4-phosphate + H2O + NAD → 2 H+ + NADH + 4-Phosphoerythronate | cytosol_0 | 1.2.1.72 | kb|g.236053.CDS.962 | -
Pyridoxine 5-phosphate:oxygen oxidoreductase (deaminating) | O2 + Pyridoxine phosphate → Pyridoxal phosphate + H2O2 | cytosol_0 | 1.4.3.5 | kb|g.236053.CDS.396 | -
rxn05116 | H+ + 2-Amino-3-oxo-4-phosphonooxybutyrate → CO2 + 3-Amino-2-oxopropyl phosphate | cytosol_0 | - | unknown gene | -

Subsystem: Vitamin B6 metabolism